A KEGG organism pathway
Organism: Lodderomyces beijingensis (Eukaryotes > Fungi > Ascomycetes > Pichiomycetes) (part 7 of 8)
Genes are placed on KEGG's reference pathway by orthology. The organism may not use every step.

Further reactions
O-Phospho-L-serine <=> L-Cysteine. O-Phospho-L-serine + Hydrogen sulfide <=> L-Cysteine + Orthophosphate (R07274, EC 2.5.1.47). Catalysed by cysteine synthase: LODBEIA_P42600, LODBEIA_P58400.
Thiamine <=> 5-(2-Hydroxyethyl)-4-methylthiazole + 4-Amino-5-hydroxymethyl-2-methylpyrimidine. Thiamine + H2O <=> 4-Amino-5-hydroxymethyl-2-methylpyrimidine + 5-(2-Hydroxyethyl)-4-methylthiazole + H+ (R02133, EC 3.5.99.2). Catalysed by hydroxymethylpyrimidine/phosphomethylpyrimidine kinase / thiaminase: THI20.
4-Amino-5-aminomethyl-2-methylpyrimidine <=> 4-Amino-5-hydroxymethyl-2-methylpyrimidine. 4-Amino-5-aminomethyl-2-methylpyrimidine + H2O <=> 4-Amino-5-hydroxymethyl-2-methylpyrimidine + Ammonia (R09993, EC 3.5.99.2). Catalysed by hydroxymethylpyrimidine/phosphomethylpyrimidine kinase / thiaminase: THI20.
Androstenedione <=> 5alpha-Androstane-3,17-dione. 5alpha-Androstane-3,17-dione + NADP+ <=> Androstenedione + NADPH + H+ (R10242, EC 1.3.1.22). Catalysed by 3-oxo-5-alpha-steroid 4-dehydrogenase 3 / polyprenol reductase: DFG10.
Estrone <=> Estradiol-17beta. Estradiol-17beta + NAD+ <=> Estrone + NADH + H+ (R02352, EC 1.1.1.62). Catalysed by 17beta-estradiol 17-dehydrogenase / very-long-chain 3-oxoacyl-CoA reductase: LODBEIA_P17680 (92206964).
Estriol <=> 16alpha-Hydroxyestrone. Estriol + NAD+ <=> 16alpha-Hydroxyestrone + NADH + H+ (R04681, EC 1.1.1.62). Catalysed by 17beta-estradiol 17-dehydrogenase / very-long-chain 3-oxoacyl-CoA reductase: LODBEIA_P17680.
Estriol <=> 16alpha-Hydroxyestrone. Estriol + NADP+ <=> 16alpha-Hydroxyestrone + NADPH + H+ (R04682, EC 1.1.1.62). Catalysed by 17beta-estradiol 17-dehydrogenase / very-long-chain 3-oxoacyl-CoA reductase: LODBEIA_P17680.
Estrone <=> Estradiol-17beta. Estradiol-17beta + NADP+ <=> Estrone + NADPH + H+ (R02353, EC 1.1.1.62). Catalysed by 17beta-estradiol 17-dehydrogenase / very-long-chain 3-oxoacyl-CoA reductase: LODBEIA_P17680.
dTMP <=> dTDP. dTDP + H2O <=> dTMP + Orthophosphate (R02092, EC 3.6.1.5). Catalysed by Golgi apyrase: LODBEIA_P33240, LODBEIA_P50600.
dTDP <=> dTTP. dTTP + H2O <=> dTDP + Orthophosphate (R02095, EC 3.6.1.5). Catalysed by Golgi apyrase: LODBEIA_P33240, LODBEIA_P50600.
dTTP <=> dTMP. dTTP + H2O <=> dTMP + Diphosphate (R11323, EC 3.6.1.-). Catalysed by nucleoside triphosphate pyrophosphatase: LODBEIA_P60500.
Thymidine <=> dTMP. dTMP + H2O <=> Thymidine + Orthophosphate (R01569, EC 3.1.3.5, 3.1.3.89). Catalysed by 5'/3'-nucleotidase: PHO100; 5'-deoxynucleotidase: LODBEIA_P08680.
Biotin <=> Biotinyl-5'-AMP. ATP + Biotin <=> Diphosphate + Biotinyl-5'-AMP (R01074, EC 6.3.4.10, 6.3.4.11, 6.3.4.15, 6.3.4.9). Catalysed by biotin---protein ligase: LODBEIA_P20280 (92207224).
Biotinyl-5'-AMP <=> Holo-[carboxylase]. Biotinyl-5'-AMP + Apo-[carboxylase] <=> AMP + Holo-[carboxylase] (R05145, EC 6.3.4.10, 6.3.4.11, 6.3.4.15, 6.3.4.9). Catalysed by biotin---protein ligase: LODBEIA_P20280.
(S)-Ureidoglycolate <=> Urea. (S)-Ureidoglycolate <=> Glyoxylate + Urea (R00776, EC 4.3.2.3). Catalysed by ureidoglycolate lyase: LODBEIA_P50390 (92210235).
Urea <=> Urea-1-carboxylate. ATP + Urea + HCO3- <=> ADP + Orthophosphate + Urea-1-carboxylate (R00774, EC 6.3.4.6). Catalysed by urea carboxylase / allophanate hydrolase: DUR1,2 (92207816).
Urea-1-carboxylate <=> CO2. Urea-1-carboxylate + H2O <=> 2 CO2 + 2 Ammonia (R00005, EC 3.5.1.54). Catalysed by urea carboxylase / allophanate hydrolase: DUR1,2.
HCO3- <=> CO2. HCO3- + H+ <=> CO2 + H2O (R10092, EC 4.2.1.1). Catalysed by carbonic anhydrase: NCE103 (92207526).
Starch <=> alpha-D-Glucose. Starch + H2O <=> D-Glucose + Starch (R01790, EC 3.2.1.3). Catalysed by glucoamylase: SGA1.
Tetrahydrobiopterin <=> 7,8-Dihydrobiopterin. Tetrahydrobiopterin + NADP+ <=> 7,8-Dihydrobiopterin + NADPH + H+ (R11765, EC 1.5.1.3). Catalysed by dihydrofolate reductase: DFR1.
Naringenin <=> Naringenin 7-O-beta-D-glucoside. Naringenin 7-O-beta-D-glucoside + H2O <=> Naringenin + beta-D-Glucose (R13081, EC 3.2.1.21). Catalysed by beta-glucosidase: BGL22.
Tyramine <=> 4-Hydroxyphenylacetaldehyde. Tyramine + H2O + Oxygen <=> 4-Hydroxyphenylacetaldehyde + Ammonia + Hydrogen peroxide (R02382, EC 1.4.3.21). Catalysed by primary-amine oxidase: AMO2, AMO1.
Very-long-chain acyl-CoA <=> Very-long-chain trans-2,3-dehydroacyl-CoA. Very-long-chain acyl-CoA + NADP+ <=> Very-long-chain trans-2,3-dehydroacyl-CoA + NADPH + H+ (R10828, EC 1.3.1.93). Catalysed by very-long-chain enoyl-CoA reductase: LODBEIA_P30250 (92208221).
1,3-Diaminopropane <=> 3-Aminopropanal. 1,3-Diaminopropane + Oxygen + H2O <=> 3-Aminopropanal + Ammonia + Hydrogen peroxide (R03139, EC 1.4.3.21). Catalysed by primary-amine oxidase: AMO2, AMO1.
(S)-4-Hydroxymandelonitrile <=> Dhurrin. Dhurrin + H2O <=> (S)-4-Hydroxymandelonitrile + beta-D-Glucose (R10035, EC 3.2.1.21). Catalysed by beta-glucosidase: BGL22.
Sphinganine <=> Sphinganine 1-phosphate. ATP + Sphinganine <=> ADP + Sphinganine 1-phosphate (R02976, EC 2.7.1.91). Catalysed by sphingosine kinase: LCB4.
Sphinganine 1-phosphate <=> Ethanolamine phosphate. Sphinganine 1-phosphate <=> Ethanolamine phosphate + Hexadecanal (R02464, EC 4.1.2.27). Catalysed by sphinganine-1-phosphate aldolase: LODBEIA_P33730.
Sphinganine <=> Dihydroceramide. Dihydroceramide + H2O <=> Fatty acid + Sphinganine (R06518, EC 3.5.1.23). Catalysed by dihydroceramidase: YDC1 (92209170).
Dihydroceramide <=> Phytoceramide. Dihydroceramide + 2 Ferrocytochrome b5 + Oxygen + 2 H+ <=> Phytoceramide + 2 Ferricytochrome b5 + H2O (R06526, EC 1.14.18.5). Catalysed by sphinganine C4-monooxygenase: SUR2 (92205594).
Sphinganine <=> Sphinganine 1-phosphate. Sphinganine 1-phosphate + H2O <=> Sphinganine + Orthophosphate (R06520, EC 3.1.3.4, 3.1.3.-). Catalysed by dihydrosphingosine 1-phosphate phosphatase: LODBEIA_P29950 (92208191).
Sphinganine <=> Phytosphingosine. Sphinganine + 2 Ferrocytochrome b5 + Oxygen + 2 H+ <=> Phytosphingosine + 2 Ferricytochrome b5 + H2O (R06525, EC 1.14.18.5). Catalysed by sphinganine C4-monooxygenase: SUR2.
Phytosphingosine <=> Phytoceramide. C26-CoA + Phytosphingosine <=> CoA + Phytoceramide (R06527, EC 2.3.1.297). Catalysed by very-long-chain ceramide synthase: LAG1, LAC1.
N-Acylsphingosine <=> Sphingomyelin. Sphingomyelin + H2O <=> N-Acylsphingosine + Choline phosphate (R02541, EC 3.1.4.12). Catalysed by sphingomyelin phosphodiesterase 2: ISC1 (92206874).
S-(Hydroxymethyl)glutathione <=> S-Formylglutathione. S-(Hydroxymethyl)glutathione + NAD+ <=> S-Formylglutathione + NADH + H+ (R06983, EC 1.1.1.284). Catalysed by S-(hydroxymethyl)glutathione dehydrogenase / alcohol dehydrogenase: FDH3.
S-Formylglutathione <=> Formate. S-Formylglutathione + H2O <=> Formate + Glutathione (R00527, EC 3.1.2.12). Catalysed by S-formylglutathione hydrolase: LODBEIA_P19230 (92207119).
Dopamine <=> 3,4-Dihydroxyphenylacetaldehyde. Dopamine + H2O + Oxygen <=> 3,4-Dihydroxyphenylacetaldehyde + Ammonia + Hydrogen peroxide (R04300, EC 1.4.3.21). Catalysed by primary-amine oxidase: AMO2, AMO1.
Dopamine <=> 3-Methoxytyramine. S-Adenosyl-L-methionine + Dopamine <=> S-Adenosyl-L-homocysteine + 3-Methoxytyramine (R04301, EC 2.1.1.6). Catalysed by catechol O-methyltransferase: LODBEIA_P60680 (92211264).
Homovanillate <=> 3,4-Dihydroxyphenylacetate. S-Adenosyl-L-methionine + 3,4-Dihydroxyphenylacetate <=> S-Adenosyl-L-homocysteine + Homovanillate (R03304, EC 2.1.1.6). Catalysed by catechol O-methyltransferase: LODBEIA_P60680.
5-Oxoproline <=> L-Glutamate. ATP + 5-Oxoproline + 2 H2O <=> ADP + Orthophosphate + L-Glutamate (R00251, EC 3.5.2.9). Catalysed by 5-oxoprolinase (ATP-hydrolysing): HYU1 (92209619).
Propanoate <=> Propanoyl-CoA. ATP + Propanoate + CoA <=> AMP + Diphosphate + Propanoyl-CoA (R00925, EC 6.2.1.1). Catalysed by acetyl-CoA synthetase: ACS2, ACS1.
D-Tagatose 6-phosphate <=> D-Tagatose 1,6-bisphosphate. D-Tagatose 6-phosphate + ATP <=> D-Tagatose 1,6-bisphosphate + ADP (R03236, EC 2.7.1.11). Catalysed by 6-phosphofructokinase 1: PFK1, PFK2.
D-Tagatose 6-phosphate <=> D-Tagatose 1,6-bisphosphate. CTP + D-Tagatose 6-phosphate <=> CDP + D-Tagatose 1,6-bisphosphate (R03237, EC 2.7.1.11). Catalysed by 6-phosphofructokinase 1: PFK1, PFK2.
D-Tagatose 6-phosphate <=> D-Tagatose 1,6-bisphosphate. UTP + D-Tagatose 6-phosphate <=> UDP + D-Tagatose 1,6-bisphosphate (R03238, EC 2.7.1.11). Catalysed by 6-phosphofructokinase 1: PFK1, PFK2.
D-Tagatose 6-phosphate <=> D-Tagatose 1,6-bisphosphate. ITP + D-Tagatose 6-phosphate <=> IDP + D-Tagatose 1,6-bisphosphate (R03239, EC 2.7.1.11). Catalysed by 6-phosphofructokinase 1: PFK1, PFK2.
D-myo-Inositol 1,4,5-trisphosphate <=> 1D-myo-Inositol 1,4,5,6-tetrakisphosphate. ATP + D-myo-Inositol 1,4,5-trisphosphate <=> ADP + 1D-myo-Inositol 1,4,5,6-tetrakisphosphate (R05800, EC 2.7.1.151). Catalysed by inositol-polyphosphate multikinase: IPK2.
1D-myo-Inositol 1,4,5,6-tetrakisphosphate <=> 1D-myo-Inositol 1,3,4,5,6-pentakisphosphate. ATP + 1D-myo-Inositol 1,4,5,6-tetrakisphosphate <=> ADP + 1D-myo-Inositol 1,3,4,5,6-pentakisphosphate (R05801, EC 2.7.1.151). Catalysed by inositol-polyphosphate multikinase: IPK2.
Glycerone <=> Glycerol. Glycerol + NADP+ <=> Glycerone + NADPH + H+ (R01039, EC 1.1.1.156). Catalysed by glycerol 2-dehydrogenase (NADP+): LODBEIA_P18790 (92207075), LODBEIA_P31840 (92208380).
4-Aminobutyraldehyde <=> 4-Aminobutanoate. 4-Aminobutyraldehyde + NADP+ + H2O <=> 4-Aminobutanoate + NADPH + H+ (R01986, EC 1.2.1.3). Catalysed by aldehyde dehydrogenase (NAD+): LODBEIA_P16580, LODBEIA_P29670, LODBEIA_P44190, LODBEIA_P44200, LODBEIA_P60760.
4-Aminobutyraldehyde <=> 4-Aminobutanoate. 4-Aminobutyraldehyde + NAD+ + H2O <=> 4-Aminobutanoate + NADH + H+ (R02549, EC 1.2.1.3). Catalysed by aldehyde dehydrogenase (NAD+): LODBEIA_P16580, LODBEIA_P29670, LODBEIA_P44190, LODBEIA_P44200, LODBEIA_P60760.
N-Methylputrescine <=> 1-Methylpyrrolinium. N-Methylputrescine + Oxygen + H+ <=> 1-Methylpyrrolinium + Hydrogen peroxide + Ammonia (R04027, EC 1.4.3.21). Catalysed by primary-amine oxidase: AMO2, AMO1.
Spermidine <=> Spermine. S-Adenosylmethioninamine + Spermidine <=> 5'-Methylthioadenosine + Spermine (R02869, EC 2.5.1.22). Catalysed by spermine synthase: LODBEIA_P15180 (92206714).
Spermidine <=> Putrescine. Spermidine + Oxygen + H2O <=> Putrescine + 3-Aminopropanal + Hydrogen peroxide (R09077, EC 1.5.3.17). Catalysed by polyamine oxidase: LODBEIA_P50020.
5-Hydroxy-L-tryptophan <=> 5-Hydroxy-N-formylkynurenine. 5-Hydroxy-L-tryptophan + Oxygen <=> 5-Hydroxy-N-formylkynurenine (R02702, EC 1.13.11.52). Catalysed by indoleamine 2,3-dioxygenase: LODBEIA_P53930.
5-Hydroxy-N-formylkynurenine <=> 5-Hydroxykynurenine. 5-Hydroxy-N-formylkynurenine + H2O <=> 5-Hydroxykynurenine + Formate (R04911, EC 3.5.1.9). Catalysed by kynurenine formamidase: LODBEIA_P12960.
L-Adrenaline <=> L-Metanephrine. S-Adenosyl-L-methionine + L-Adrenaline <=> S-Adenosyl-L-homocysteine + L-Metanephrine (R02920, EC 2.1.1.6). Catalysed by catechol O-methyltransferase: LODBEIA_P60680.
3,4-Dihydroxymandelaldehyde <=> 3,4-Dihydroxyphenylethyleneglycol. 3,4-Dihydroxyphenylethyleneglycol + NAD+ <=> 3,4-Dihydroxymandelaldehyde + NADH + H+ (R04880, EC 1.1.1.1). Catalysed by S-(hydroxymethyl)glutathione dehydrogenase / alcohol dehydrogenase: FDH3; alcohol dehydrogenase, propanol-preferring: ADH2, ADH5, LODBEIA_P24520, LODBEIA_P54730, LODBEIA_P54740, LODBEIA_P54750.
3,4-Dihydroxyphenylethyleneglycol <=> 3-Methoxy-4-hydroxyphenylethyleneglycol. S-Adenosyl-L-methionine + 3,4-Dihydroxyphenylethyleneglycol <=> S-Adenosyl-L-homocysteine + 3-Methoxy-4-hydroxyphenylethyleneglycol (R04881, EC 2.1.1.6). Catalysed by catechol O-methyltransferase: LODBEIA_P60680.
3,4-Dihydroxymandelate <=> 3-Methoxy-4-hydroxymandelate. S-Adenosyl-L-methionine + 3,4-Dihydroxymandelate <=> S-Adenosyl-L-homocysteine + 3-Methoxy-4-hydroxymandelate (R04887, EC 2.1.1.6). Catalysed by catechol O-methyltransferase: LODBEIA_P60680.
L-Noradrenaline <=> L-Normetanephrine. S-Adenosyl-L-methionine + L-Noradrenaline <=> S-Adenosyl-L-homocysteine + L-Normetanephrine (R02534, EC 2.1.1.6). Catalysed by catechol O-methyltransferase: LODBEIA_P60680.
Creatinine <=> N-Methylhydantoin. Creatinine + H2O <=> N-Methylhydantoin + Ammonia (R02922, EC 3.5.4.21). Catalysed by cytosine/creatinine deaminase: FCA1.
L-Glutamate 5-semialdehyde <=> L-Glutamate. L-Glutamate 5-semialdehyde + NAD+ + H2O <=> L-Glutamate + NADH + H+ (R00245, EC 1.2.1.88). Catalysed by 1-pyrroline-5-carboxylate dehydrogenase: PUT2.
3'-Phosphoadenylyl sulfate <=> Adenylyl sulfate. 3'-Phosphoadenylyl sulfate + H2O <=> Adenylyl sulfate + Orthophosphate (R00508, EC 3.1.3.7). Catalysed by 3'(2'), 5'-bisphosphate nucleotidase: LODBEIA_P43090 (92209505).
1-Alkyl-2-acylglycerol <=> 1-Alkyl-2-acylglycerophosphoethanolamine. CDP-ethanolamine + 1-Alkyl-2-acylglycerol <=> CMP + 1-Alkyl-2-acylglycerophosphoethanolamine (R06364, EC 2.7.8.1). Catalysed by ethanolaminephosphotransferase: LODBEIA_P60310.
sn-Glycerol 3-phosphate <=> Glycerol. sn-Glycerol 3-phosphate + H2O <=> Glycerol + Orthophosphate (R00841, EC 3.1.3.21). Catalysed by glycerol-1-phosphatase: RHR2 (92207330).
sn-Glycerol 3-phosphate <=> Glycerone phosphate. sn-Glycerol 3-phosphate + NAD+ <=> Glycerone phosphate + NADH + H+ (R00842, EC 1.1.1.8). Catalysed by glycerol-3-phosphate dehydrogenase (NAD+): GPD1 (92208974), GPD2 (92209304).
sn-Glycerol 3-phosphate <=> Glycerol. ATP + Glycerol <=> ADP + sn-Glycerol 3-phosphate (R00847, EC 2.7.1.30). Catalysed by glycerol kinase: GUT1 (92206657).
sn-Glycerol 3-phosphate <=> Glycerone phosphate. sn-Glycerol 3-phosphate + FAD <=> Glycerone phosphate + FADH2 (R00848, EC 1.1.5.3). Catalysed by glycerol-3-phosphate dehydrogenase: GUT2 (92209131).
1-Acyl-sn-glycerol 3-phosphate <=> Acylglycerone phosphate. 1-Acyl-sn-glycerol 3-phosphate + NADP+ <=> Acylglycerone phosphate + NADPH + H+ (R02756, EC 1.1.1.101). Catalysed by 1-acylglycerone phosphate reductase: LODBEIA_P09240 (92206120), LODBEIA_P22130 (92207409), AYR1 (92207464), AYR2 (92209256).
O-Alkylglycerone phosphate <=> 1-Alkyl-sn-glycero-3-phosphate. 1-Alkyl-sn-glycero-3-phosphate + NADP+ <=> O-Alkylglycerone phosphate + NADPH + H+ (R04360, EC 1.1.1.101). Catalysed by 1-acylglycerone phosphate reductase: LODBEIA_P09240, LODBEIA_P22130, AYR1, AYR2.
2-Acetyl-1-alkyl-sn-glycero-3-phosphocholine <=> 1-Organyl-2-lyso-sn-glycero-3-phosphocholine. Acetyl-CoA + 1-Organyl-2-lyso-sn-glycero-3-phosphocholine <=> CoA + 2-Acetyl-1-alkyl-sn-glycero-3-phosphocholine (R03437, EC 2.3.1.67). Catalysed by lysophospholipid acyltransferase: LPT1.
1-Organyl-2-lyso-sn-glycero-3-phosphocholine <=> 1-Radyl-2-acyl-sn-glycero-3-phosphocholine. 1-Radyl-2-acyl-sn-glycero-3-phosphocholine + H2O <=> 1-Organyl-2-lyso-sn-glycero-3-phosphocholine + Carboxylate (R07387, EC 3.1.1.4). Catalysed by TAG lipase / steryl ester hydrolase / phospholipase A2 / LPA acyltransferase: LODBEIA_P21260.
2-Acetyl-1-alkyl-sn-glycero-3-phosphocholine <=> 1-Organyl-2-lyso-sn-glycero-3-phosphocholine. 2-Acetyl-1-alkyl-sn-glycero-3-phosphocholine + H2O <=> 1-Organyl-2-lyso-sn-glycero-3-phosphocholine + Acetate (R04452, EC 3.1.1.47). Catalysed by platelet-activating factor acetylhydrolase IB subunit alpha: LODBEIA_P21650 (92207361).
1,2-Diacyl-sn-glycerol <=> Triacylglycerol. Phospholipid + 1,2-Diacyl-sn-glycerol <=> Lysophospholipid + Triacylglycerol (R05333, EC 2.3.1.158). Catalysed by phospholipid:diacylglycerol acyltransferase: LRO1 (92208224).
1,2-Diacyl-sn-glycerol <=> Phosphatidate. CTP + 1,2-Diacyl-sn-glycerol <=> CDP + Phosphatidate (R09944, EC 2.7.1.174). Catalysed by diacylglycerol kinase (CTP): LODBEIA_P45670 (92209763).
N-Acetyl-D-glucosamine 6-phosphate <=> D-Glucosamine 6-phosphate. N-Acetyl-D-glucosamine 6-phosphate + H2O <=> D-Glucosamine 6-phosphate + Acetate (R02059, EC 3.5.1.25). Catalysed by N-acetylglucosamine-6-phosphate deacetylase: DAC1 (92206450).
cis-4-Hydroxy-D-proline <=> 1-Pyrroline-4-hydroxy-2-carboxylate. cis-4-Hydroxy-D-proline + Oxygen <=> 1-Pyrroline-4-hydroxy-2-carboxylate + Hydrogen peroxide (R04221, EC 1.4.3.3). Catalysed by D-amino-acid oxidase: DAO1, DAO2.
3-(Methylthio)propanoate <=> 1,2-Dihydroxy-5-(methylthio)pent-1-en-3-one. 1,2-Dihydroxy-5-(methylthio)pent-1-en-3-one + Oxygen <=> 3-(Methylthio)propanoate + Formate + CO (R07363, EC 1.13.11.53). Catalysed by 1,2-dihydroxy-3-keto-5-methylthiopentene dioxygenase: LODBEIA_P03340.
Phytic acid <=> 1-Diphosinositol pentakisphosphate. ATP + Phytic acid <=> ADP + 1-Diphosinositol pentakisphosphate (R05799, EC 2.7.4.24). Catalysed by inositol-hexakisphosphate/diphosphoinositol-pentakisphosphate 1-kinase: AFL1 (92210789).
1-Diphosinositol pentakisphosphate <=> 1D-myo-Inositol 1,5-bis(diphosphate) 2,3,4,6-tetrakisphosphate. ATP + 1-Diphosinositol pentakisphosphate <=> ADP + 1D-myo-Inositol 1,5-bis(diphosphate) 2,3,4,6-tetrakisphosphate (R10548, EC 2.7.4.21). Catalysed by inositol-hexakisphosphate 5-kinase: KCS1 (92206658).
Phytic acid <=> 5-PP-InsP5. ATP + Phytic acid <=> ADP + 5-PP-InsP5 (R09087, EC 2.7.4.21). Catalysed by inositol-hexakisphosphate 5-kinase: KCS1.
5-PP-InsP5 <=> 1D-myo-Inositol 1,5-bis(diphosphate) 2,3,4,6-tetrakisphosphate. ATP + 5-PP-InsP5 <=> ADP + 1D-myo-Inositol 1,5-bis(diphosphate) 2,3,4,6-tetrakisphosphate (R08964, EC 2.7.4.24). Catalysed by inositol-hexakisphosphate/diphosphoinositol-pentakisphosphate 1-kinase: AFL1.
Globotriaosylceramide <=> Globoside. H2O + Globoside <=> N-Acetyl-D-galactosamine + Globotriaosylceramide (R05963, EC 3.2.1.52). Catalysed by hexosaminidase: LODBEIA_P00050, LODBEIA_P11630, LODBEIA_P11720, LODBEIA_P21150, LODBEIA_P30820, LODBEIA_P33880, LODBEIA_P39230, LODBEIA_P47330, LODBEIA_P47420, LODBEIA_P57570.
GM3 <=> GM2. GM2 + H2O <=> GM3 + N-Acetyl-D-galactosamine (R06004, EC 3.2.1.52). Catalysed by hexosaminidase: LODBEIA_P00050, LODBEIA_P11630, LODBEIA_P11720, LODBEIA_P21150, LODBEIA_P30820, LODBEIA_P33880, LODBEIA_P39230, LODBEIA_P47330, LODBEIA_P47420, LODBEIA_P57570.
Phosphatidylethanolamine <=> Phosphatidate. Phosphatidylethanolamine + H2O <=> Ethanolamine + Phosphatidate (R02051, EC 3.1.4.4). Catalysed by phospholipase D1/2: PLD1.
CDP-diacylglycerol <=> Phosphatidylglycerophosphate. CDP-diacylglycerol + sn-Glycerol 3-phosphate <=> CMP + Phosphatidylglycerophosphate (R01801, EC 2.7.8.5). Catalysed by CDP-diacylglycerol---glycerol-3-phosphate 3-phosphatidyltransferase: PEL1 (92211045).
Phosphatidylglycerophosphate <=> Phosphatidylglycerol. Phosphatidylglycerophosphate + H2O <=> Phosphatidylglycerol + Orthophosphate (R02029, EC 3.1.3.27). Catalysed by phosphatidylglycerophosphatase: LODBEIA_P42670 (92209463).
CDP-diacylglycerol + Phosphatidylglycerol <=> Cardiolipin. Phosphatidylglycerol + CDP-diacylglycerol <=> Cardiolipin + CMP (R02030, EC 2.7.8.41). Catalysed by cardiolipin synthase (CMP-forming): LODBEIA_P29610 (92208157).
D-Glucose 6-phosphate <=> D-Glucose. ATP + D-Glucose <=> ADP + D-Glucose 6-phosphate (R00299, EC 2.7.1.1). Catalysed by hexokinase: HXK1, GLK1, HXK2.
D-Glucose 6-phosphate <=> D-Fructose 6-phosphate (R00771, EC 5.3.1.9). Catalysed by glucose-6-phosphate isomerase: PGI1.
D-Glucose 6-phosphate <=> 1D-myo-Inositol 3-phosphate (R07324, EC 5.5.1.4). Catalysed by myo-inositol-1-phosphate synthase: INO1 (92207180).
D-Ornithine <=> 5-Amino-2-oxopentanoic acid. D-Ornithine + H2O + Oxygen <=> 5-Amino-2-oxopentanoic acid + Ammonia + Hydrogen peroxide (R02457, EC 1.4.3.3). Catalysed by D-amino-acid oxidase: DAO1, DAO2.
D-Ornithine <=> D-Arginine. D-Arginine + H2O <=> D-Ornithine + Urea (R02458, EC 3.5.3.10). Catalysed by guanidinobutyrase / D-arginase: AFP99 (92208768), LODBEIA_P42410 (92209437).
Lactosylceramide sulfate <=> Gangliotriaosylceramide-II3 sulfate. Gangliotriaosylceramide-II3 sulfate + H2O <=> Lactosylceramide sulfate + N-Acetyl-D-galactosamine (R12963, EC 3.2.1.52). Catalysed by hexosaminidase: LODBEIA_P00050, LODBEIA_P11630, LODBEIA_P11720, LODBEIA_P21150, LODBEIA_P30820, LODBEIA_P33880, LODBEIA_P39230, LODBEIA_P47330, LODBEIA_P47420, LODBEIA_P57570.
Glutathione <=> Cys-Gly. Glutathione + H2O <=> Cys-Gly + L-Glutamate (R00494, EC 3.4.19.13). Catalysed by gamma-glutamyltranspeptidase / glutathione hydrolase: CIS2 (92208265), ECM38 (92210333).
Cys-Gly <=> Glycine + L-Cysteine. Cys-Gly + H2O <=> L-Cysteine + Glycine (R00899, EC 3.4.13.-). Catalysed by Cys-Gly metallodipeptidase DUG1: LODBEIA_P54210 (92210617).
Glutathione <=> (5-L-Glutamyl)-L-amino acid. Glutathione + L-Amino acid <=> Cys-Gly + (5-L-Glutamyl)-L-amino acid (R01262, EC 2.3.2.2). Catalysed by gamma-glutamyltranspeptidase / glutathione hydrolase: CIS2, ECM38.
Glutathione <=> R-S-Glutathione. RX + Glutathione <=> Halide + R-S-Glutathione (R03522, EC 2.5.1.18). Catalysed by glutathione S-transferase: LODBEIA_P16690 (92206865), LODBEIA_P16700 (92206866), URE2 (92207670), GTT13 (92208571), LODBEIA_P33760 (92208572), LODBEIA_P33770 (92208573), LODBEIA_P50210 (92210217), LODBEIA_P50220 (92210218).
R-S-Glutathione <=> R-S-Cysteinylglycine. R-S-Glutathione + H2O <=> R-S-Cysteinylglycine + L-Glutamate (R03916, EC 2.3.2.2). Catalysed by gamma-glutamyltranspeptidase / glutathione hydrolase: CIS2, ECM38.
R-S-Cysteinylglycine <=> S-Substituted L-cysteine. R-S-Cysteinylglycine + H2O <=> S-Substituted L-cysteine + Glycine (R04951, EC 3.4.13.-). Catalysed by Cys-Gly metallodipeptidase DUG1: LODBEIA_P54210.
Glutathione disulfide <=> Glutathione. 2 Glutathione + NADP+ <=> Glutathione disulfide + NADPH + H+ (R00115, EC 1.8.1.7). Catalysed by glutathione reductase (NADPH): GLR1 (92210827).
Glutathione <=> 5-Oxoproline + Cys-Gly. Glutathione <=> Cys-Gly + 5-Oxoproline (R11861, EC 4.3.2.7). Catalysed by glutathione-specific gamma-glutamylcyclotransferase: LODBEIA_P49400 (92210136).
Glutathione disulfide <=> Glutathione. 2 Glutathione + ROOH <=> Glutathione disulfide + H2O + ROH (R12578, EC 1.11.1.27). Catalysed by glutaredoxin/glutathione-dependent peroxiredoxin: LODBEIA_P10190 (92206215), PRX1 (92211111).
Dolichyl diphosphate <=> Dolichyl phosphate. Dolichyl diphosphate + H2O <=> Dolichyl phosphate + Orthophosphate (R01004, EC 3.6.1.43). Catalysed by dolichyldiphosphatase: CWH8 (92207977).
Nitroalkane <=> Nitrite. Ethylnitronate + Oxygen + Reduced FMN <=> Acetaldehyde + Nitrite + FMN + H2O (R00025, EC 1.13.12.16). Catalysed by nitronate monooxygenase: LODBEIA_P60410 (92211237).
P1,P3-Bis(5'-adenosyl) triphosphate <=> ADP. P1,P3-Bis(5'-adenosyl) triphosphate + H2O <=> ADP + AMP (R00187, EC 3.6.1.29). Catalysed by bis(5'-adenosyl)-triphosphatase: HNT2 (92208653).
L-Asparagine <=> L-Aspartate. L-Asparagine + H2O <=> L-Aspartate + Ammonia (R00485, EC 3.5.1.1). Catalysed by L-asparaginase: LODBEIA_P19940 (92207190).
Formamide <=> Ammonia. Formamide + H2O <=> Formate + Ammonia (R00524, EC 3.5.1.49). Catalysed by formamidase: LODBEIA_P34420 (92208638).
L-Asparagine <=> L-Aspartate. ATP + L-Aspartate + L-Glutamine + H2O <=> AMP + Diphosphate + L-Asparagine + L-Glutamate (R00578, EC 6.3.5.4). Catalysed by asparagine synthase (glutamine-hydrolysing): ASN1 (92208840).
ITP <=> IDP. ITP + H2O <=> IDP + Orthophosphate (R00719, EC 3.6.1.5). Catalysed by Golgi apyrase: LODBEIA_P33240, LODBEIA_P50600.
IDP <=> IMP. IDP + H2O <=> IMP + Orthophosphate (R00961, EC 3.6.1.5). Catalysed by Golgi apyrase: LODBEIA_P33240, LODBEIA_P50600.
ITP <=> IMP. ITP + H2O <=> IMP + Diphosphate (R00720, EC 3.6.1.66). Catalysed by XTP/dITP diphosphohydrolase: HAM1.
ITP <=> IDP. ATP + IDP <=> ADP + ITP (R00722, EC 2.7.4.6). Catalysed by nucleoside-diphosphate kinase: YNK1.
Ethanol <=> Acetaldehyde. Ethanol + NADP+ <=> Acetaldehyde + NADPH + H+ (R00746, EC 1.1.1.2). Catalysed by alcohol dehydrogenase (NADP+): LODBEIA_P41960.
Ethanol <=> Acetaldehyde. Ethanol + NAD+ <=> Acetaldehyde + NADH + H+ (R00754, EC 1.1.1.1). Catalysed by S-(hydroxymethyl)glutathione dehydrogenase / alcohol dehydrogenase: FDH3; alcohol dehydrogenase, propanol-preferring: ADH2, ADH5, LODBEIA_P24520, LODBEIA_P54730, LODBEIA_P54740, LODBEIA_P54750.
2-(alpha-Hydroxyethyl)thiamine diphosphate <=> Acetaldehyde. Acetaldehyde + Thiamin diphosphate <=> 2-(alpha-Hydroxyethyl)thiamine diphosphate (R00755, EC 4.1.1.1). Catalysed by pyruvate decarboxylase: LODBEIA_P33570 (92208553), PDC11 (92209162).
Dolichyl phosphate D-mannose <=> GDP-mannose + Dolichyl phosphate. GDP-mannose + Dolichyl phosphate <=> GDP + Dolichyl phosphate D-mannose (R01009, EC 2.4.1.83). Catalysed by dolichol-phosphate mannosyltransferase: DPM1 (92205768); dolichol phosphate-mannose biosynthesis regulatory protein: DPM2; dolichol-phosphate mannosyltransferase subunit 3: DPM3 (92210051).
D-Ribose <=> D-Ribose 5-phosphate. ATP + D-Ribose <=> ADP + D-Ribose 5-phosphate (R01051, EC 2.7.1.15). Catalysed by ribokinase: RBK1 (92206551).
ADP-ribose <=> D-Ribose 5-phosphate. ADP-ribose + H2O <=> AMP + D-Ribose 5-phosphate (R01054, EC 3.6.1.13, 3.6.1.-). Catalysed by ADP-ribose diphosphatase: YSA1 (92208372).
Nicotinamide-beta-riboside <=> Nicotinamide. Nicotinamide-beta-riboside + H2O <=> Nicotinamide + D-Ribose (R01273, EC 3.2.2.3). Catalysed by uridine nucleosidase: LODBEIA_P25640.
2-Oxosuccinamate <=> Oxaloacetate. 2-Oxosuccinamate + H2O <=> Oxaloacetate + Ammonia (R00348, EC 3.5.1.3). Catalysed by omega-amidase: NIT3.
Acyl-[acyl-carrier protein] <=> trans-2,3-Dehydroacyl-[acyl-carrier protein]. Acyl-[acyl-carrier protein] + NADP+ <=> trans-2,3-Dehydroacyl-[acyl-carrier protein] + NADPH + H+ (R01404, EC 1.3.1.-). Catalysed by fatty acid synthase subunit beta, fungi type: FAS1; mitochondrial enoyl-[acyl-carrier protein] reductase / trans-2-enoyl-CoA reductase: MRF1, ETR1.
5-Methylcytosine <=> Thymine. 5-Methylcytosine + H2O <=> Thymine + Ammonia (R01411, EC 3.5.4.1). Catalysed by cytosine/creatinine deaminase: FCA1.
D-Arabinono-1,4-lactone <=> D-Arabinose. D-Arabinose + NAD+ <=> D-Arabinono-1,4-lactone + NADH + H+ (R01574, EC 1.1.1.116, 1.1.1.117). Catalysed by D-arabinose 1-dehydrogenase: LODBEIA_P49720 (92210168); D-arabinose 1-dehydrogenase: ARA1 (92208951).
D-Arabinono-1,4-lactone <=> D-Arabinose. D-Arabinose + NADP+ <=> D-Arabinono-1,4-lactone + NADPH + H+ (R01575, EC 1.1.1.117). Catalysed by D-arabinose 1-dehydrogenase: ARA1.
D-Arabinono-1,4-lactone <=> Dehydro-D-arabinono-1,4-lactone. D-Arabinono-1,4-lactone + Oxygen <=> Dehydro-D-arabinono-1,4-lactone + Hydrogen peroxide (R02715, EC 1.1.3.37). Catalysed by D-arabinono-1,4-lactone oxidase: ALO1 (92207107).
D-Xylose <=> Xylitol. Xylitol + NADP+ <=> D-Xylose + NADPH + H+ (R01431, EC 1.1.1.307, 1.1.1.431). Catalysed by D-xylose reductase: GRE3 (92210532).
D-Xylose <=> Xylitol. Xylitol + NAD+ <=> D-Xylose + NADH + H+ (R09477, EC 1.1.1.307, 1.1.1.430). Catalysed by D-xylose reductase: GRE3.
Deoxycytidine <=> dCMP. dCMP + H2O <=> Deoxycytidine + Orthophosphate (R01664, EC 3.1.3.5, 3.1.3.89). Catalysed by 5'/3'-nucleotidase: PHO100; 5'-deoxynucleotidase: LODBEIA_P08680.
Pyridoxal <=> Pyridoxine. Pyridoxine + NADP+ <=> Pyridoxal + NADPH + H+ (R01708, EC 1.1.1.65). Catalysed by pyridoxine 4-dehydrogenase: LODBEIA_P18880 (92207084), LODBEIA_P18890 (92207085), LODBEIA_P39470 (92209143).
Pyridoxal <=> Pyridoxamine. Pyridoxamine + H2O + Oxygen <=> Pyridoxal + Ammonia + Hydrogen peroxide (R01710, EC 1.4.3.5). Catalysed by pyridoxamine 5'-phosphate oxidase: PDX3, LODBEIA_P61240.
Pyridoxal <=> Pyridoxine. Pyridoxine + Oxygen <=> Pyridoxal + Hydrogen peroxide (R01711, EC 1.4.3.5). Catalysed by pyridoxamine 5'-phosphate oxidase: PDX3, LODBEIA_P61240.
(R)-S-Lactoylglutathione <=> (R)-Lactate. (R)-S-Lactoylglutathione + H2O <=> Glutathione + (R)-Lactate (R01736, EC 3.1.2.6). Catalysed by hydroxyacylglutathione hydrolase: GLO2 (92208966).
O-Acetyl-L-homoserine <=> L-Homoserine. Acetyl-CoA + L-Homoserine <=> CoA + O-Acetyl-L-homoserine (R01776, EC 2.3.1.31). Catalysed by homoserine O-acetyltransferase/O-succinyltransferase: MET2.
D-Glucosamine <=> D-Glucosamine 6-phosphate. ATP + D-Glucosamine <=> ADP + D-Glucosamine 6-phosphate (R01961, EC 2.7.1.1). Catalysed by hexokinase: HXK1, GLK1, HXK2.
O-Acetyl-L-homoserine <=> L-Homocysteine. O-Acetyl-L-homoserine + Thiosulfate + Thioredoxin + H+ <=> L-Homocysteine + Sulfite + Thioredoxin disulfide + Acetate (R02026). Catalysed by cystathionine gamma-synthase: STR2.
Imidazole-4-acetaldehyde <=> Imidazole-4-acetate. Imidazole-4-acetaldehyde + NAD+ + H2O <=> Imidazole-4-acetate + NADH + H+ (R04065, EC 1.2.1.3). Catalysed by aldehyde dehydrogenase (NAD+): LODBEIA_P16580, LODBEIA_P29670, LODBEIA_P44190, LODBEIA_P44200, LODBEIA_P60760.
5alpha-Pregnane-3,20-dione <=> Progesterone. 5alpha-Pregnane-3,20-dione + NADP+ <=> Progesterone + NADPH + H+ (R02208, EC 1.3.1.22). Catalysed by 3-oxo-5-alpha-steroid 4-dehydrogenase 3 / polyprenol reductase: DFG10.
(S)-Lactaldehyde <=> Methylglyoxal. (S)-Lactaldehyde + NADP+ <=> Methylglyoxal + NADPH + H+ (R02260, EC 1.1.1.283). Catalysed by NADPH-dependent methylglyoxal reductase: LODBEIA_P25200 (92207716), LODBEIA_P25210 (92207717), LODBEIA_P25220 (92207718), LODBEIA_P41320 (92209328).
Arachidonate <=> Phosphatidylcholine. Phosphatidylcholine + H2O <=> 1-Acyl-sn-glycero-3-phosphocholine + Arachidonate (R01317, EC 3.1.1.4). Catalysed by TAG lipase / steryl ester hydrolase / phospholipase A2 / LPA acyltransferase: LODBEIA_P21260.
Nicotinamide-beta-riboside <=> Nicotinamide. Nicotinamide-beta-riboside + Orthophosphate <=> Nicotinamide + alpha-D-Ribose 1-phosphate (R02294, EC 2.4.2.1). Catalysed by purine-nucleoside phosphorylase: PNP1.
Nicotinamide-beta-riboside <=> Nicotinamide D-ribonucleotide. Nicotinamide D-ribonucleotide + H2O <=> Nicotinamide-beta-riboside + Orthophosphate (R02323, EC 3.1.3.5, 3.1.3.-). Catalysed by 5'/3'-nucleotidase: PHO100; IMP and pyridine-specific 5'-nucleotidase: ISN1; pyrimidine and pyridine-specific 5'-nucleotidase: LODBEIA_P54190.

This pathway is Metabolic pathways - Lodderomyces beijingensis.
KEGG pathway lbg01100
